bin44.fa_assembly.RAST.mdl (vicru93/Community-scale-metabolic-modelling-in-AD): Ubiquinone and other terpenoid-quinone biosynthesis
Organism: an organism or community that the file does not name
11 reactions and 7 genes.
The model file names no subsystems; reactions are grouped by the subsystem or pathway that their identifiers have in BiGG, VMH, KEGG or MetaCyc, so a group may be only a fragment of its pathway.

1. L-Tyrosine:2-oxoglutarate aminotransferase, EC 2.6.1.1, 2.6.1.9, 2.6.1.5, 2.6.1.57
   2-Oxoglutarate + L-Tyrosine <=> L-Glutamate + p-hydroxyphenylpyruvate  (cytosol)
   Genes: (bin44.fa_assembly.RAST.CDS.1368 and bin44.fa_assembly.RAST.CDS.1604_mRNA and bin44.fa_assembly.RAST.CDS.1604) or (bin44.fa_assembly.RAST.CDS.1124_mRNA and bin44.fa_assembly.RAST.CDS.1124)

2. all-trans-octaprenyl-diphosphate:4-hydroxybenzoate 3-octaprenyltransferase, EC 2.5.1.-, 2.5.1.39
   4-Hydroxybenzoate + Farnesylfarnesylgeraniol => 3-Octaprenyl-4-hydroxybenzoate + PPi + H+  (cytosol)

3. 3-octaprenyl-4-hydroxybenzoate carboxy-lyase, EC 4.1.1.-
   H+ + 3-Octaprenyl-4-hydroxybenzoate => CO2 + 2-Octaprenylphenol  (cytosol)

4. rxn03394, EC 1.14.13.-
   NADPH + O2 + H+ + 2-Octaprenylphenol => H2O + NADP + 2-Octaprenyl-6-hydroxyphenol  (cytosol)
   Genes: bin44.fa_assembly.RAST.CDS.353_mRNA and bin44.fa_assembly.RAST.CDS.353

5. S-adenosyl-L-methionine:3-(all-trans-octaprenyl)benzene-1,2-diol 2-O-methyltransferase, EC 2.1.1.222
   S-Adenosyl-L-methionine + 2-Octaprenyl-6-hydroxyphenol => S-Adenosyl-homocysteine + H+ + 2-Octaprenyl-6-methoxyphenol  (cytosol)

6. Chorismate hydroxymutase, EC 5.4.4.2, 5.4.99.6
   Chorismate => Isochorismate  (cytosol)

7. 2-succinyl-5-enolpyruvyl-6-hydroxy-3-cyclohexene-1-carboxylate synthase, EC 2.2.1.9
   2-Oxoglutarate + H+ + Isochorismate => CO2 + 2-Succinyl-5-enolpyruvyl-6-hydroxy-3-cyclohexene-1-carboxylate  (cytosol)

8. 2-succinyl-6-hydroxy-2,4-cyclohexadiene-1-carboxylate synthase, EC 4.2.99.20
   2-Succinyl-5-enolpyruvyl-6-hydroxy-3-cyclohexene-1-carboxylate => SHCHC + Pyruvate  (cytosol)

9. (1R,6R)-6-hydroxy-2-succinylcyclohexa-2,4-diene-1-carboxylate hydrolyase (2-succinylbenzoate-forming), EC 4.2.1.113
   SHCHC => H2O + Succinylbenzoate  (cytosol)

10. O-Succinylbenzoate:CoA ligase (AMP-forming), EC 6.2.1.26
   Succinylbenzoate + ATP + CoA => PPi + AMP + H+ + Succinylbenzoyl-CoA  (cytosol)

11. O-Succinylbenzoyl-CoA 1,4-dihydroxy-2-naphthoate-lyase, EC 4.1.3.36
   Succinylbenzoyl-CoA => CoA + 1-4-Dihydroxy-2-naphthoate  (cytosol)